Pyrimidine metabolism in Desulfobacterium autotrophicum (strain ATCC 43914 / DSM 3382 / HRM2)
Subsystem of Path2Models BMID000000140781, a genome-scale metabolic model of Desulfobacterium autotrophicum (strain ATCC 43914 / DSM 3382 / HRM2). It holds 64 reactions and 68 genes.
The model assigns no subsystems; reactions are grouped by the KEGG pathway of their KEGG reaction, so a group may be only a fragment of its pathway. Arrows are two-way because the pipeline did not curate directions.

- UDP + ADP <-> ATP + UMP(2-) in the intracellular. ATP:UMP phosphotransferase (EC 2.7.4.14, 2.7.4.22, 2.7.4.25, 2.7.4.4), encoded by HRM2_17120 or HRM2_24760 or MetaCyc_GHLR_1008_MONOMER or MetaCyc_GHLR_4617_MONOMER or MetaCyc_GHLR_713_MONOMER or MetaCyc_GHLR_714_MONOMER or MetaCyc_GHLR_1054_MONOMER or MetaCyc_GHLR_2475_MONOMER or MetaCyc_GHLR_3921_MONOMER or MetaCyc_GHLR_4261_MONOMER.
- uracil + 5-phosphoribosyl diphosphate <-> diphosphate(3-) + UMP(2-) in the intracellular. UMP:diphosphate phospho-alpha-D-ribosyltransferase (EC 2.4.2.9), encoded by HRM2_05330 or HRM2_09210 or MetaCyc_GHLR_533_MONOMER.
- orotate + 5-phosphoribosyl diphosphate <-> diphosphate(3-) + orotidine 5'-phosphate(3-) in the intracellular. Orotidine-5'-phosphate:diphosphate phospho-alpha-D-ribosyl-transferase (EC 2.4.2.10), encoded by HRM2_11450 or MetaCyc_GHLR_1145_MONOMER.
- H(+) + orotidine 5'-phosphate(3-) <-> CO(2) + UMP(2-) in the intracellular. orotidine-5'-phosphate carboxy-lyase (UMP-forming) (EC 4.1.1.23), encoded by HRM2_35880 or MetaCyc_GHLR_3586_MONOMER.
- 2 H(+) + H2O + N-carbamoyl-beta-alaninate <-> CO(2) + beta-alanine zwitterion + NH4(+) in the intracellular. N-Carbamoyl-beta-alanine amidohydrolase (EC 3.5.1.6), encoded by MetaCyc_GHLR_2202_MONOMER.
- 2 H(+) + CTP(3-) + ADP + phosphate <-> UTP (3-) + NH4(+) + ATP in the intracellular. UTP:ammonia ligase (ADP-forming) (EC 6.3.4.2), encoded by HRM2_26840.
- H(+) + H2O + cytosine <-> NH4(+) + uracil in the intracellular. Cytosine aminohydrolase (EC 3.5.4.1), encoded by HRM2_46240 or MetaCyc_GHLR_4621_MONOMER.
- H(+) + H2O + dCMP(2-) <-> NH4(+) + dUMP in the intracellular. dCMP aminohydrolase (EC 3.5.4.12, 3.5.4.14), encoded by HRM2_31290 or MetaCyc_GHLR_457_MONOMER.
- H(+) + (6R)-5,10-methylenetetrahydrofolate + dUMP + NADPH <-> dTMP + NADP(+) + (6S)-5,6,7,8-tetrahydrofolate in the intracellular. 5,10-methylenetetrahydrofolate,NADPH:dUMP C-methyltransferase (EC 2.1.1.148), encoded by HRM2_18050 or MetaCyc_GHLR_1804_MONOMER.
- dTDP + ADP <-> dTMP + ATP in the intracellular. ATP:dTMP phosphotransferase (EC 2.7.4.12, 2.7.4.9), encoded by HRM2_26750 or MetaCyc_GHLR_2674_MONOMER.
- H2O + dTMP <-> thymidine + phosphate in the intracellular. Thymidylate 5'-phosphohydrolase (EC 3.1.3.35, 3.1.3.5), encoded by HRM2_09650.
- H(+) + dTMP + ADP <-> ATP + thymidine in the intracellular. ATP:thymidine 5'-phosphotransferase (EC 2.7.1.21), no gene assigned.
- thymidine + phosphate <-> thymine + 2-deoxy-alpha-D-ribose 1-phosphate(2-) in the intracellular. thymidine:phosphate deoxy-alpha-D-ribosyltransferase (EC 2.4.2.2, 2.4.2.4), no gene assigned.
- H(+) + H2O + 5-methylcytosine <-> NH4(+) + thymine in the intracellular. 5-Methylcytosine aminohydrolase (EC 3.5.4.1), encoded by HRM2_46240.
- H(+) + H2O + dCTP(3-) <-> NH4(+) + dUTP(3-) in the intracellular. dCTP aminohydrolase (EC 3.5.4.13, 3.5.4.14), no gene assigned.
- thioredoxin disulfide + H2O + dUTP(3-) <-> UTP (3-) + thioredoxin in the intracellular. 2'-Deoxyuridine 5'-triphosphate:oxydized-thioredoxin 2'-oxidoreductase (EC 1.17.4.2), encoded by HRM2_04850.
- thioredoxin + UDP <-> thioredoxin disulfide + H2O + dUDP in the intracellular. 2'-Deoxyuridine 5'-diphosphate:oxidized-thioredoxin 2'-oxidoreductase (EC 1.17.4.1), encoded by HRM2_46680 or MetaCyc_GHLR_4665_MONOMER.
- H(+) + ATP + dUDP <-> dUTP(3-) + ADP in the intracellular. ATP:dUDP phosphotransferase (EC 2.7.4.6), encoded by HRM2_18000.
- H2O + dUTP(3-) <-> H(+) + diphosphate(3-) + dUMP in the intracellular. dUTP nucleotidohydrolase (EC 3.6.1.19, 3.6.1.23), encoded by HRM2_37490.
- dUDP + ADP <-> dUMP + ATP in the intracellular. ATP:dUMP phosphotransferase (EC 2.7.4.14, 2.7.4.22, 2.7.4.25, 2.7.4.4, 2.7.4.9, 2.7.4.-), encoded by HRM2_26750.
- (6R)-5,10-methylenetetrahydrofolate + dUMP <-> dTMP + dihydrofolate(2-) in the intracellular. 5,10-Methylenetetrahydrofolate:dUMP C-methyltransferase (EC 2.1.1.45), no gene assigned.
- diphosphate(3-) + A 3'-phosphopolynucleotide <-> UTP (3-) + A 3'-phosphopolynucleotide in the intracellular. UTP:RNA uridylyltransferase (EC 2.7.7.48, 2.7.7.52, 2.7.7.6), encoded by HRM2_30360 or HRM2_36000 or HRM2_36310 or HRM2_36320.
- UDP + A 3'-phosphopolynucleotide <-> A 3'-phosphopolynucleotide + phosphate in the intracellular. polyribonucleotide:phosphate uridylyltransferase (EC 2.7.7.8), encoded by HRM2_04700.
- A 3'-phosphopolynucleotide + CTP(3-) <-> diphosphate(3-) + A 3'-phosphopolynucleotide in the intracellular. CTP:RNA cytidylyltransferase (DNA-directed) (EC 2.7.7.48, 2.7.7.6), encoded by HRM2_30360 or HRM2_36000 or HRM2_36310 or HRM2_36320.
- CDP + A 3'-phosphopolynucleotide <-> A 3'-phosphopolynucleotide + phosphate in the intracellular. polyribonucleotide:phosphate cytidylyltransferase (EC 2.7.7.8), encoded by HRM2_04700.
- diphosphate(3-) + DNA <-> dCTP(3-) + DNA in the intracellular. Deoxycytidine triphosphate:DNA deoxynucleotidyltransferase (DNA-directed) (EC 2.7.7.7), encoded by HRM2_00010 or HRM2_12370 or HRM2_16470 or HRM2_24810 or HRM2_24920 or HRM2_26790 or HRM2_p00730.
- thioredoxin + CTP(3-) <-> thioredoxin disulfide + H2O + dCTP(3-) in the intracellular. 2'-Deoxyuridine 5'-triphosphate:oxydized-thioredoxin 2'-oxidoreductase (EC 1.17.4.2), encoded by HRM2_04850.
- H(+) + ATP + dCDP <-> dCTP(3-) + ADP in the intracellular. ATP:dCDP phosphotransferase (EC 2.7.4.6), encoded by HRM2_18000 or MetaCyc_GHLR_1799_MONOMER.
- H(+) + thioredoxin disulfide + NADPH <-> thioredoxin + NADP(+) in the intracellular. NADPH:oxidized-thioredoxin oxidoreductase (EC 1.6.4.5, 1.8.1.9), encoded by HRM2_12320 or MetaCyc_GHLR_1232_MONOMER.
- H(+) + uracil + NADPH <-> NADP(+) + 5,6-dihydrouracil in the intracellular. 5,6-Dihydrouracil:NADP+ oxidoreductase (EC 1.3.1.1, 1.3.1.2), no gene assigned.
- H2O + 5,6-dihydrouracil <-> H(+) + N-carbamoyl-beta-alaninate in the intracellular. 5,6-Dihydrouracil amidohydrolase (EC 3.5.2.2), encoded by MetaCyc_GHLR_2598_MONOMER or MetaCyc_GHLR_3112_MONOMER.
- H(+) + thymine + NADPH <-> NADP(+) + 5,6-dihydrothymine in the intracellular. 5,6-Dihydrothymine:NADP+ oxidoreductase (EC 1.3.1.2), no gene assigned.
- H2O + 5,6-dihydrothymine <-> H(+) + 3-ureido-isobutyrate in the intracellular. 5,6-Dihydrothymine amidohydrolase (EC 3.5.2.2), encoded by MetaCyc_GHLR_2598_MONOMER or MetaCyc_GHLR_3112_MONOMER.
- thioredoxin + CDP <-> thioredoxin disulfide + H2O + dCDP in the intracellular. 2'-Deoxycytidine diphosphate:oxidized-thioredoxin 2'-oxidoreductase (EC 1.17.4.1), encoded by HRM2_46680.
- dCDP + ADP <-> dCMP(2-) + ATP in the intracellular. ATP:dCMP phosphotransferase (EC 2.7.4.14, 2.7.4.25, 2.7.4.-), encoded by HRM2_24760 or MetaCyc_GHLR_1008_MONOMER or MetaCyc_GHLR_713_MONOMER or MetaCyc_GHLR_714_MONOMER or MetaCyc_GHLR_1054_MONOMER or MetaCyc_GHLR_2475_MONOMER or MetaCyc_GHLR_3921_MONOMER or MetaCyc_GHLR_4261_MONOMER.
- H2O + dCMP(2-) <-> 2'-deoxycytidine + phosphate in the intracellular. 2'-Deoxycytidine 5'-monophosphate phosphohydrolase (EC 3.1.3.-, 3.1.3.5), encoded by HRM2_09650.
- H2O + dCDP <-> H(+) + dCMP(2-) + phosphate in the intracellular. dCDP nucleotidohydrolase (EC 3.6.1.12, 3.6.1.15, 3.6.1.19, 3.6.1.6, 3.6.1.9), encoded by HRM2_24760.
- diphosphate(3-) + DNA <-> dTTP(3-) + DNA in the intracellular. deoxythymidine triphosphate:DNA deoxynucleotidyltransferase (DNA-directed) (EC 2.7.7.7), encoded by HRM2_00010 or HRM2_12370 or HRM2_16470 or HRM2_24810 or HRM2_24920 or HRM2_26790 or HRM2_p00730.
- H(+) + dTDP + ATP <-> dTTP(3-) + ADP in the intracellular. ATP:dTDP phosphotransferase (EC 2.7.4.6), encoded by HRM2_18000 or MetaCyc_GHLR_1799_MONOMER.
- H(+) + diphosphate(3-) + UMP(2-) <-> UTP (3-) + H2O in the intracellular. Uridine triphosphate pyrophosphohydrolase (EC 3.1.3.31, 3.1.4.1, 3.6.1.19, 3.6.1.23, 3.6.1.8, 3.6.1.9), encoded by HRM2_37490.
- H(+) + UDP + ATP <-> UTP (3-) + ADP in the intracellular. ATP:UDP phosphotransferase (EC 2.7.4.6), encoded by HRM2_18000 or MetaCyc_GHLR_1799_MONOMER.
- 2 H(+) + CTP(3-) + ADP + L-glutamate + phosphate <-> UTP (3-) + H2O + ATP + L-glutamine zwitterion in the intracellular. UTP:L-glutamine amido-ligase (ADP-forming) (EC 6.3.4.2), encoded by HRM2_26840 or MetaCyc_GHLR_2683_MONOMER.
- H2O + 2 ATP + L-glutamine zwitterion + bicarbonate <-> 2 H(+) + carbamoyl phosphate(2-) + 2 ADP + L-glutamate + phosphate in the intracellular. hydrogen-carbonate:L-glutamine amido-ligase (ADP-forming, carbamate-phosphorylating) (EC 6.3.5.5), encoded by HRM2_47760 or HRM2_47770 or MetaCyc_GHLR_586_MONOMER or MetaCyc_GHLR_2000_MONOMER or MetaCyc_GHLR_4773_MONOMER or MetaCyc_GHLR_4774_MONOMER.
- H(+) + N-carbamoyl-L-aspartate(2-) + phosphate <-> carbamoyl phosphate(2-) + L-aspartate(1-) in the intracellular. carbamoyl-phosphate:L-aspartate carbamoyltransferase (EC 2.1.3.2), encoded by HRM2_27780 or MetaCyc_GHLR_2777_MONOMER.
- H(+) + H(+) + UDP + phosphate <-> UTP (3-) + H2O in the intracellular. UTP phosphohydrolase (EC 3.1.3.31, 3.1.3.8, 3.6.1.15, 3.6.1.28, 3.6.1.3, 3.6.1.39, 3.6.1.5, 3.6.1.6, 3.6.1.9, 3.6.3.44, 3.6.4.1, 3.6.4.12, 3.6.4.13, 3.6.4.2, 3.6.4.8, 3.6.4.9), encoded by MetaCyc_GHLR_3747_MONOMER.
- H(+) + H2O + cytidine <-> NH4(+) + uridine in the intracellular. Cytidine aminohydrolase (EC 3.5.4.5), encoded by MetaCyc_GHLR_457_MONOMER.
- H2O + UMP(2-) <-> uridine + phosphate in the intracellular. Uridine 5'-monophosphate phosphohydrolase (EC 3.1.3.1, 3.1.3.2, 3.1.3.25, 3.1.3.31, 3.1.3.5, 3.1.4.16), encoded by HRM2_09650.
- H(+) + uridine + GTP <-> H(+) + GDP(2-) + UMP(2-) in the intracellular. GTP:uridine 5'-phosphotransferase (EC 2.7.1.48), no gene assigned.
- H(+) + cytidine + GTP <-> H(+) + GDP(2-) + CMP in the intracellular. GTP:cytidine 5'-phosphotransferase (EC 2.7.1.-, 2.7.1.48), no gene assigned.
- H(+) + ADP + UMP(2-) <-> uridine + ATP in the intracellular. ATP:uridine 5'-phosphotransferase (EC 2.7.1.48), no gene assigned.
- uridine + phosphate <-> uracil + alpha-D-ribose 1-phosphate(2-) in the intracellular. Uridine:phosphate alpha-D-ribosyltransferase (EC 2.4.2.2, 2.4.2.3), no gene assigned.
- H2O + pseudouridine 5'-phosphate(2-) <-> uracil + D-ribose 5-phosphate in the intracellular. uracil hydro-lyase (adding D-ribose 5-phosphate;pseudouridine-5'-phosphate-forming) (EC 3.2.-.-, 4.2.1.70), encoded by MetaCyc_GHLR_468_MONOMER or MetaCyc_GHLR_2217_MONOMER or MetaCyc_GHLR_2219_MONOMER or MetaCyc_GHLR_3929_MONOMER or MetaCyc_GHLR_4038_MONOMER.
- UDP + H2O <-> H(+) + UMP(2-) + phosphate in the intracellular. UDP phosphohydrolase (EC 3.1.3.31, 3.6.1.15, 3.6.1.22, 3.6.1.42, 3.6.1.5, 3.6.1.6, 3.6.1.9, 3.6.4.9), no gene assigned.
- orotate + succinate(2-) <-> (S)-dihydroorotate + fumarate(2-) in the intracellular. (S)-dihydroorotate:fumarate oxidoreductase (EC 1.3.98.1), encoded by HRM2_29470.
- H2O + (S)-dihydroorotate <-> H(+) + N-carbamoyl-L-aspartate(2-) in the intracellular. (S)-dihydroorotate amidohydrolase (EC 3.5.2.3), encoded by HRM2_27770 or MetaCyc_GHLR_2776_MONOMER.
- orotate + a quinol <-> a quinone + (S)-dihydroorotate in the intracellular. (S)-dihydroorotate:quinone oxidoreductase (EC 1.3.5.2), encoded by HRM2_29470.
- H(+) + NADH(2-) + orotate <-> (S)-dihydroorotate + NAD(+) in the intracellular. (S)-dihydroorotate:NAD+ oxidoreductase (EC 1.3.1.14, 1.3.3.2, 1.3.99.11), encoded by HRM2_29470.
- H2O + CMP <-> cytidine + phosphate in the intracellular. Cytidine-5'-monophosphate phosphohydrolase (EC 3.1.3.1, 3.1.3.2, 3.1.3.5), encoded by HRM2_09650.
- H(+) + CMP + ADP <-> ATP + cytidine in the intracellular. ATP:cytidine 5'-phosphotransferase (EC 2.7.1.-, 2.7.1.48, 2.7.1.76), no gene assigned.
- H(+) + pseudouridine 5'-phosphate(2-) + ADP <-> ATP + pseudouridine in the intracellular. ATP:pseudouridine 5'-phosphotransferase (EC 2.7.1.83), no gene assigned.
- H(+) + CDP + ATP <-> CTP(3-) + ADP in the intracellular. ATP:CDP phosphotransferase (EC 2.7.4.3, 2.7.4.6), encoded by HRM2_18000 or MetaCyc_GHLR_1799_MONOMER.
- H2O + CTP(3-) <-> H(+) + CDP + phosphate in the intracellular. CTP phosphohydrolase (EC 3.1.3.2, 3.1.3.8, 3.1.4.16, 3.1.4.37, 3.6.1.15, 3.6.1.28, 3.6.1.3, 3.6.1.5, 3.6.1.6, 3.6.1.9, 3.6.3.44, 3.6.4.1, 3.6.4.12, 3.6.4.13, 3.6.4.2, 3.6.4.8, 3.6.4.9), encoded by MetaCyc_GHLR_3747_MONOMER.
- CDP + ADP <-> ATP + CMP in the intracellular. ATP:CMP phosphotransferase (EC 2.7.4.14, 2.7.4.25, 2.7.4.3), encoded by HRM2_24760 or MetaCyc_GHLR_1008_MONOMER or MetaCyc_GHLR_713_MONOMER or MetaCyc_GHLR_714_MONOMER or MetaCyc_GHLR_1054_MONOMER or MetaCyc_GHLR_2475_MONOMER or MetaCyc_GHLR_3921_MONOMER or MetaCyc_GHLR_4261_MONOMER.
- H2O + CDP <-> H(+) + CMP + phosphate in the intracellular. CDP phosphohydrolase (EC 3.1.3.2, 3.1.3.31, 3.1.4.16, 3.1.4.37, 3.6.1.15, 3.6.1.5, 3.6.1.6, 3.6.1.9, 3.6.4.9), no gene assigned.

Genes: HRM2_46680, MetaCyc_GHLR_4665_MONOMER, HRM2_17120, HRM2_24760, MetaCyc_GHLR_1008_MONOMER, MetaCyc_GHLR_4617_MONOMER, MetaCyc_GHLR_713_MONOMER, MetaCyc_GHLR_714_MONOMER, MetaCyc_GHLR_1054_MONOMER, MetaCyc_GHLR_2475_MONOMER, MetaCyc_GHLR_3921_MONOMER, MetaCyc_GHLR_4261_MONOMER, HRM2_18050, MetaCyc_GHLR_1804_MONOMER, HRM2_47760, HRM2_47770, MetaCyc_GHLR_586_MONOMER, MetaCyc_GHLR_2000_MONOMER, MetaCyc_GHLR_4773_MONOMER, MetaCyc_GHLR_4774_MONOMER, HRM2_27780, MetaCyc_GHLR_2777_MONOMER, HRM2_27770, MetaCyc_GHLR_2776_MONOMER, HRM2_29470, HRM2_11450, MetaCyc_GHLR_1145_MONOMER, HRM2_04700, HRM2_30360, HRM2_36000, HRM2_36310, HRM2_36320, HRM2_18000, MetaCyc_GHLR_1799_MONOMER, HRM2_26840, MetaCyc_GHLR_2683_MONOMER, HRM2_05330, HRM2_09210, MetaCyc_GHLR_533_MONOMER, HRM2_09650, HRM2_46240, MetaCyc_GHLR_4621_MONOMER, HRM2_12320, MetaCyc_GHLR_1232_MONOMER, HRM2_04850, HRM2_00010, HRM2_12370, HRM2_16470, HRM2_24810, HRM2_24920, HRM2_26790, HRM2_p00730, HRM2_31290, MetaCyc_GHLR_457_MONOMER, HRM2_26750, MetaCyc_GHLR_2674_MONOMER, HRM2_35880, MetaCyc_GHLR_3586_MONOMER, HRM2_37490, MetaCyc_GHLR_2598_MONOMER, MetaCyc_GHLR_3112_MONOMER, MetaCyc_GHLR_3747_MONOMER, MetaCyc_GHLR_2202_MONOMER, MetaCyc_GHLR_468_MONOMER, MetaCyc_GHLR_2217_MONOMER, MetaCyc_GHLR_2219_MONOMER, MetaCyc_GHLR_3929_MONOMER, MetaCyc_GHLR_4038_MONOMER